KBase model GCF_000517565.1: Transport
Organism: Desulfurella acetivorans A63
18 reactions and 18 genes.
The model file names no subsystems; reactions are grouped by the subsystem or pathway that their identifiers have in BiGG, VMH, KEGG or MetaCyc, so a group may be only a fragment of its pathway.

1. Lead (Pb+2) ABC transporter
   H2O [cytosol] + ATP [cytosol] + Pb [cytosol] => ADP [cytosol] + Phosphate [cytosol] + H+ [cytosol] + Pb [extracellular space]
   Genes: DESACE_RS01480 and DESACE_RS09065 and DESACE_RS09070 and DESACE_RS07205

2. Ammonia transport via diffusion
   NH3 [extracellular space] <=> NH3 [cytosol]
   Genes: DESACE_RS06900 and DESACE_RS04265

3. nickel transport via ABC system, EC 3.6.3.24, 7.2.2.i
   H2O [cytosol] + ATP [cytosol] + Ni2+ [extracellular space] => ADP [cytosol] + Phosphate [cytosol] + H+ [cytosol] + Ni2+ [cytosol]
   Genes: DESACE_RS06360

4. cytochrome oxidase bo3 (ubiquinol-8: 2.5 protons)
   0.5 O2 [cytosol] + 2.5 H+ [cytosol] + Ubiquinol-8 [cytosol] => H2O [cytosol] + 2.5 H+ [extracellular space] + Ubiquinone-8 [cytosol]
   Genes: (DESACE_RS07035 and DESACE_RS07040) or DESACE_RS01970

5. ATP phosphohydrolase (vitamin B12-importing), EC 3.6.3.33
   H2O [cytosol] + ATP [cytosol] + Vitamin B12r [extracellular space] => ADP [cytosol] + Phosphate [cytosol] + H+ [cytosol] + Vitamin B12r [cytosol]
   Genes: DESACE_RS07670 and DESACE_RS02750 and DESACE_RS05660 and DESACE_RS07675

6. Mg2+-importing ATPase, EC 3.6.3.2, 7.2.2.m
   H2O [cytosol] + ATP [cytosol] + Mg [extracellular space] => ADP [cytosol] + Phosphate [cytosol] + H+ [cytosol] + Mg [cytosol]

7. Arsenate transporter
   Arsenate [cytosol] => Arsenate [extracellular space]
   Genes: DESACE_RS06335

8. Proton sodium antiport
   H+ [cytosol] + Na+ [extracellular space] <=> H+ [extracellular space] + Na+ [cytosol]
   Genes: DESACE_RS02090 or DESACE_RS02090

9. chlorideion transport out via diffusion
   Cl- [cytosol] <=> Cl- [extracellular space]
   Genes: DESACE_RS03020

10. nitrate transport in via proton symport
   H+ [extracellular space] + Nitrate [extracellular space] <=> H+ [cytosol] + Nitrate [cytosol]
   Genes: DESACE_RS06395

11. O2 transport via diffusion
   O2 [extracellular space] <=> O2 [cytosol]

12. Vitamin ABC transport
   H2O [cytosol] + ATP [cytosol] + Vitamin B12 [extracellular space] => ADP [cytosol] + Phosphate [cytosol] + H+ [cytosol] + Vitamin B12 [cytosol]
   Genes: DESACE_RS07670 and DESACE_RS02750 and DESACE_RS05660 and DESACE_RS07675

13. CO2 transporter via diffusion
   CO2 [extracellular space] <=> CO2 [cytosol]

14. sulfate transport in via proton symport, EC 2.A.53.-.-
   Sulfate [extracellular space] + H+ [extracellular space] => Sulfate [cytosol] + H+ [cytosol]

15. ZN2t4
   Zn2+ [extracellular space] + H+ [cytosol] + K+ [cytosol] => Zn2+ [cytosol] + H+ [extracellular space] + K+ [extracellular space]

16. cobalt transport in/out via permease (no H+)
   Co2+ [extracellular space] => Co2+ [cytosol]

17. Copper transport via ABC system
   H2O [cytosol] + ATP [cytosol] + Cu2+ [extracellular space] => ADP [cytosol] + Phosphate [cytosol] + Cu2+ [cytosol] + H+ [cytosol]
   Genes: DESACE_RS01480 and DESACE_RS09070 and DESACE_RS07205 and DESACE_RS09065

18. Copper-transporting ATPase, EC 3.6.3.-, 3.6.3.4, 3.A.3.-.-
   H2O [cytosol] + ATP [cytosol] + Cu2+ [cytosol] => ADP [cytosol] + Phosphate [cytosol] + Cu2+ [extracellular space] + H+ [cytosol]
   Genes: DESACE_RS01480 and DESACE_RS09065 and DESACE_RS09070 and DESACE_RS07205

Genes: DESACE_RS01480, DESACE_RS09065, DESACE_RS09070, DESACE_RS07205, DESACE_RS06900, DESACE_RS04265, DESACE_RS06360, DESACE_RS07035, DESACE_RS07040, DESACE_RS01970, DESACE_RS07670, DESACE_RS02750, DESACE_RS05660, DESACE_RS07675, DESACE_RS06335, DESACE_RS02090, DESACE_RS03020, DESACE_RS06395